AGORA2 Escherichia coli O104 H4 str 11 04080: Others
Organism: Escherichia coli O104 H4 str 11 04080
6 reactions and 8 genes.

1. Carnityl-CoA dehydratse, EC 4.2.1.149
   L-Carnitinyl-CoA <=> crotonobetainyl-CoA + H2O  (cytosol)
   Genes: BAE59_RS13090 or WP_000004397.1

2. 2,3-dihydroxybenzoate adenylate synthase, EC 2.7.7.58
   2,3-Dihydroxybenzoate + ATP + H+ => (2,3-Dihydroxybenzoyl)adenylate + Diphosphate  (cytosol)
   Genes: BAE59_RS15915

3. Protein arginine iminohydrolase
   L-Arginyl-Protein + H2O + H+ <=> Ammonium + Protein L-citrulline  (cytosol)
   Genes: BAE59_RS15560

4. NADPH protein-disulfide oxidoreductase
   NADP+ + Protein dithiol <=> H+ + NADPH + Protein disulfide  (cytosol)
   Genes: BAE59_RS11395

5. triphosphoribosyl-dephospho-CoA synthase
   ATP + Dephospho-CoA + H+ <=> Adenine + 2-(5-triphosphoribosyl)-3-dephospho-CoA  (cytosol)
   Genes: WP_001386982.1 or BAE59_RS26625

6. Peptide-methionine thioredoxin-disulfide S-oxidoreductase
   H2O + Peptide-L-methionine + Oxidized thioredoxin <=> Peptide-L-methionine (R)-S-oxide + Reduced thioredoxin  (cytosol)
   Genes: BAE59_RS22315